One subsystem of . (ModelSEED/MicrobiomeNotebooks), a genome-scale metabolic model of Alistipes senegalensis JC50: 13 reactions and 8 genes.
The model file names no subsystems; reactions are grouped by the subsystem or pathway that their identifiers have in BiGG, VMH, KEGG or MetaCyc, so a group may be only a fragment of its pathway.

1. ATP:pantothenate 4'-phosphotransferase, EC 2.7.1.33
   ATP + PAN → ADP + H+ + 4-phosphopantothenate  (cytosol)
   Genes: DBJPFP_02310

2. (R)-4'-Phosphopantothenate:L-cysteine ligase, EC 6.3.2.5
   CTP + L-Cysteine + 4-phosphopantothenate → PPi + CMP + 2 H+ + (R)-4'-Phosphopantothenoyl-L-cysteine  (cytosol)
   Genes: DBJPFP_09195

3. N-[(R)-4'-Phosphopantothenoyl]-L-cysteine carboxy-lyase, EC 4.1.1.36
   H+ + (R)-4'-Phosphopantothenoyl-L-cysteine → CO2 + Phosphopantetheine  (cytosol)
   Genes: DBJPFP_09195

4. ATP:pantetheine-4'-phosphate adenylyltransferase, EC 2.7.7.3
   ATP + Phosphopantetheine → PPi + Dephospho-CoA  (cytosol)
   Genes: DBJPFP_09940

5. ATP:dephospho-CoA 3'-phosphotransferase, EC 2.7.1.24
   ATP + Dephospho-CoA → ADP + CoA + H+  (cytosol)
   Genes: DBJPFP_13155

6. (R)-4'-Phosphopantothenate:L-cysteine ligase, EC 6.3.2.5, 6.3.2.51
   ATP + L-Cysteine + 4-phosphopantothenate → PPi + AMP + 2 H+ + (R)-4'-Phosphopantothenoyl-L-cysteine  (cytosol)
   Genes: DBJPFP_09195

7. ATP:pantothenate 4'-phosphotransferase, EC 2.7.1.33
   ATP + N-Pantothenoylcysteine → ADP + H+ + (R)-4'-Phosphopantothenoyl-L-cysteine  (cytosol)
   Genes: DBJPFP_02310

8. (R)-Pantoate:NADP+ 2-oxidoreductase, EC 1.1.1.169
   NADP + Pantoate ⇌ NADPH + H+ + 2-Dehydropantoate  (cytosol)
   Genes: DBJPFP_01375

9. 5,10-Methylenetetrahydrofolate:3-methyl-2-oxobutanoate hydroxymethyltransferase, EC 2.1.2.11
   H2O + 3-Methyl-2-oxobutanoate + 5-10-Methylenetetrahydrofolate ⇌ Tetrahydrofolate + 2-Dehydropantoate  (cytosol)
   Genes: DBJPFP_00845 or DBJPFP_13445

10. ATP:pantothenate 4'-phosphotransferase, EC 2.7.1.33, 2.7.1.34
   ATP + Pantetheine → ADP + H+ + Phosphopantetheine  (cytosol)
   Genes: DBJPFP_02310

11. 2,3-Dihydroxy-3-methylbutanoate:NADP+ oxidoreductase (isomerizing), EC 1.1.1.86
   NADPH + H+ + ALCTT ⇌ NADP + 2,3-Dihydroxy-isovalerate  (cytosol)
   Genes: DBJPFP_01375 or DBJPFP_01375

12. 2,3-Dihydroxy-3-methylbutanoate hydro-lyase, EC 4.2.1.9
   2,3-Dihydroxy-isovalerate → H2O + 3-Methyl-2-oxobutanoate  (cytosol)
   Genes: DBJPFP_01360

13. CoA:apo-[acyl-carrier-protein] pantetheinephosphotransferase, EC 2.7.8.-, 2.7.8.7
   CoA + apo-ACP → Adenosine 3-5-bisphosphate + ACP  (cytosol)

Genes: DBJPFP_09195, DBJPFP_01360, DBJPFP_13155, DBJPFP_09940, DBJPFP_02310, DBJPFP_01375, DBJPFP_00845, DBJPFP_13445

Subsystem: Pantothenate and CoA biosynthesis